One subsystem of KBase model GCF_000016285.1, a genome-scale metabolic model of Allorhizobium ampelinum S4: 6 reactions and 14 genes.
The model file names no subsystems; reactions are grouped by the subsystem or pathway that their identifiers have in BiGG, VMH, KEGG or MetaCyc, so a group may be only a fragment of its pathway.

1. gamma-L-Glutamyl-L-cysteine:glycine ligase (ADP-forming), EC 6.3.2.3
   ATP + Glycine + gamma-Glutamylcysteine -> ADP + Phosphate + GSH + H+  (cytosol)
   Genes: AVI_RS01485

2. Glutathione:hydrogen-peroxide oxidoreductase, EC 1.11.1.9
   H2O2 + 2 GSH -> 2 H2O + Oxidized glutathione  (cytosol)
   Genes: AVI_RS12615

3. glutathione:NADP+ oxidoreductase, EC 1.6.4.2, 1.8.1.7
   NADP + 2 GSH <-> NADPH + H+ + Oxidized glutathione  (cytosol)
   Genes: AVI_RS08145

4. glutathione gamma-glutamylaminopeptidase, EC 2.3.2.2, 3.4.19.13
   H2O + GSH <-> L-Glutamate + Cys-Gly  (cytosol)
   Genes: AVI_RS26680 and AVI_RS04665 and AVI_RS18915 and AVI_RS08195

5. L-Glutamate:L-cysteine gamma-ligase (ADP-forming), EC 6.3.2.2
   ATP + L-Glutamate + L-Cysteine -> ADP + Phosphate + H+ + gamma-Glutamylcysteine  (cytosol)
   Genes: AVI_RS20670

6. L-cysteinylglycine dipeptidase, EC 3.4.11.1, 3.4.11.2, 3.4.11.23
   H2O + Cys-Gly <-> Glycine + L-Cysteine  (cytosol)
   Genes: (AVI_RS08860 and AVI_RS13060) or AVI_RS06060 or AVI_RS05420 or AVI_RS27015 or AVI_RS01200 or AVI_RS27015

Subsystem: Glutathione metabolism